blankName (saracardoso/Metabolic_Models), a genome-scale metabolic model of Homo sapiens: subsystems with one or two reactions

Fatty acid desaturation (odd-chain)
1. MAR02288, EC 1.14.19.1
   H+ + heptadecanoyl-CoA + NADPH + O2 -> (10Z)-heptadecenoyl-CoA + 2 H2O + NADP+  (cytosol)
   Genes: SCD or SCD5 Closed in the default model.
2. MAR02289, EC 1.14.19.1
   H+ + heptadecanoyl-CoA + NADPH + O2 -> 9-heptadecenoyl-CoA + 2 H2O + NADP+  (cytosol)
   Genes: SCD or SCD5

Lipoic acid metabolism
1. MAR06397, EC 1.8.1.4
   H+ + lipoic acid + NADH <-> dihydrolipoate + NAD+  (cytosol)
   Genes: DLD

Beta oxidation of odd-chain fatty acids (peroxisomal)
1. MAR03056
   10 CoA + 10 H2O + 10 NAD+ + 10 O2 + tricosanoyl-CoA -> 10 acetyl-CoA + 10 H+ + 10 H2O2 + 10 NADH + propanoyl-CoA  (peroxisome)
   Evidence: PMID 16756494 Closed in the default model.

Urea cycle
1. Carbon-Dioxide:Ammonia Ligase (ADP-Forming, Carbamate-Phosphorylating), EC 6.3.4.16
   2 ATP + CO2 + H2O + NH4+ -> 2 ADP + carbamoyl-phosphate + 3 H+ + Pi  (mitochondria)
   Genes: CPS1
   Evidence: PMID 15897806, 175068, 2893372, 3886433, 4347313, 7248316 Closed in the default model.
2. RE0691C
   4-aminobutanal <-> 1-pyrroline + H2O  (cytosol)
   Evidence: PMID 10047787, 7040832

Vitamin C metabolism
1. RE2898C, EC 1.1.1.188
   monodehydroascorbate -> dehydroascorbic acid + H+  (cytosol)
   Evidence: PMID 11160563 Closed in the default model.

Vitamin B2 metabolism
1. FAD Diphosphatase
   FAD + H2O -> AMP + 2 H+ + FMN  (extracellular)
   Genes: ENPP1

CoA catabolism
1. Lysosomal Acid Phosphorylase (CoA)
   H2O + CoA -> Pi + dephospho-CoA  (extracellular) Closed in the default model.

Hippurate metabolism
1. Benzoyl Coenzyme A Formation
   ATP + CoA + benzoate -> AMP + PPi + Benzoyl Coenzyme A  (mitochondria)
   Evidence: PMID 20849615, 23342949 Closed in the default model.
2. Hippurate (Benzoylglycinate) Formation
   glycine + Benzoyl Coenzyme A -> CoA + H+ + hippurate  (mitochondria)
   Evidence: PMID 20849615, 23342949 Closed in the default model.